A KEGG organism pathway
Organism: Burkholderia thailandensis MSMB121 (Prokaryotes > Bacteria > Betaproteobacteria > Burkholderia)
The steps and any description are KEGG's general ones. This genome's genes are matched to them by orthology.

[Reaction sequence 1]
Step 1: Anthranilate => Catechol. Anthranilate + Oxygen + NADH + H+ <=> Catechol + Ammonia + CO2 + NAD+ (R00823, EC 1.14.12.1). Catalysed by anthranilate 1,2-dioxygenase large subunit: BTI_5102; anthranilate 1,2-dioxygenase small subunit: BTI_5103; anthranilate 1,2-dioxygenase ferredoxin component: ndoA (BTI_5104); anthranilate 1,2-dioxygenase ferredoxin reductase component: BTI_5105. Alternatively: Anthranilate + Oxygen + NADPH + H+ <=> Catechol + Ammonia + CO2 + NADP+ (R00825, EC 1.14.12.1). Catalysed by anthranilate 1,2-dioxygenase large subunit: BTI_5102; anthranilate 1,2-dioxygenase small subunit: BTI_5103; anthranilate 1,2-dioxygenase ferredoxin component: ndoA; anthranilate 1,2-dioxygenase ferredoxin reductase component: BTI_5105.

[Further reactions]
  Anthranilate => Anthraniloyl-CoA. ATP + Anthranilate + CoA <=> AMP + Diphosphate + Anthraniloyl-CoA (R00982, EC 6.2.1.32). Catalysed by 2-aminobenzoate-CoA ligase: BTI_4297.
  Benzoyl phosphate => Benzoate. Benzoyl phosphate + H2O <=> Benzoate + Orthophosphate (R01421, EC 3.6.1.7). Catalysed by acylphosphatase: acyP (BTI_4583).
  (S)-Mandelate <=> (R)-Mandelate (R03791, EC 5.1.2.2). Catalysed by mandelate racemase: mdlA (BTI_3053).
  4-Hydroxybenzaldehyde => 4-Hydroxybenzoate. 4-Hydroxybenzaldehyde + NAD+ + H2O <=> 4-Hydroxybenzoate + NADH + H+ (R01293, EC 1.2.1.28). Catalysed by benzaldehyde dehydrogenase (NAD): BTI_2978.
  4-Hydroxyphenylglyoxylate => 4-Hydroxybenzaldehyde. 4-Hydroxyphenylglyoxylate <=> 4-Hydroxybenzaldehyde + CO2 (R02672, EC 4.1.1.7). Catalysed by benzoylformate decarboxylase: mdlC (BTI_2979).
  alpha-Oxo-benzeneacetic acid => Benzaldehyde. alpha-Oxo-benzeneacetic acid <=> Benzaldehyde + CO2 (R01764, EC 4.1.1.7). Catalysed by benzoylformate decarboxylase: mdlC.
  Benzaldehyde => Benzoate. Benzaldehyde + NAD+ + H2O <=> Benzoate + NADH + H+ (R01419, EC 1.2.1.28). Catalysed by benzaldehyde dehydrogenase (NAD): BTI_2978.
  Phenol => 4-Hydroxybenzoate. 4-Hydroxybenzoate <=> Phenol + CO2 (R01238, EC 4.1.1.61). Catalysed by flavin prenyltransferase: BTI_522.
  Crotonoyl-CoA => (S)-3-Hydroxybutanoyl-CoA. (S)-3-Hydroxybutanoyl-CoA <=> Crotonoyl-CoA + H2O (R03026, EC 4.2.1.17). Catalysed by enoyl-CoA hydratase: BTI_561.
  Thiobenzamide => Thiobenzamide S-oxide. Thiobenzamide + Oxygen + NADPH + H+ <=> Thiobenzamide S-oxide + NADP+ + H2O (R07836, EC 1.14.13.-). Catalysed by monooxygenase: ethA (BTI_5024).
  Thiobenzamide S-oxide => Thiobenzamide S,S-dioxide. Thiobenzamide S-oxide + NADPH + H+ + Oxygen <=> Thiobenzamide S,S-dioxide + NADP+ + H2O (R07837, EC 1.14.13.-). Catalysed by monooxygenase: ethA.
  Benzamide => Benzoate. Benzamide + H2O <=> Benzoate + Ammonia (R05590, EC 3.5.1.4). Catalysed by amidase: BTI_2665, BTI_268, BTI_4132, BTI_5730, BTI_5736.

This pathway is Aminobenzoate degradation - Burkholderia thailandensis MSMB121.
KEGG pathway btd00627
Class: Metabolism > Xenobiotics biodegradation and metabolism

[Modules complete in this genome]
  Anthranilate degradation, anthranilate => catechol (M00637)
